# Cardiolipin Biosynthesis CL(i-15:0/i-22:0/23:0/i-24:0) (PW565693)

Organism: Mus musculus
Category: Metabolic
Propagated by homology from PW516069

## Reactions among these elements
1. Dihydroxyacetone phosphate + NADH => Glycerol 3-phosphate + NAD; catalysed by Glycerol-3-phosphate dehydrogenase [NAD(+)], cytoplasmic (Gpd1)
2. Isopentadecanoyl-CoA + Glycerol 3-phosphate => Coenzyme A + LysoPA(i-15:0/0:0); catalysed by Glycerol-3-phosphate acyltransferase

## Proteins
Glycerol-3-phosphate dehydrogenase [NAD(+)], cytoplasmic (Gpd1, P13707); Glycerol-3-phosphate dehydrogenase [NAD(+)], cytoplasmic (Gpd1, Q5DTS5); 1-Acyl-sn-glycerol-3-phosphate acyltransferase epsilon (Agpat5, Q9D1E8); 1-acyl-sn-glycerol-3-phosphate acyltransferase epsilon (Agpat5, Q8CGN6); Phosphatidate cytidylyltransferase 2 (Cds2, Q99L43); Phosphatidate cytidylyltransferase 2 (Cds2, Q6NSU1); CDP-diacylglycerol--glycerol-3-phosphate 3-phosphatidyltransferase, mitochondrial (Pgs1, Q8BHF7); CDP-diacylglycerol--glycerol-3-phosphate 3-phosphatidyltransferase, mitochondrial (Pgs1, Q8R4R7); Phosphatidylglycerophosphatase and protein-tyrosine phosphatase 1 (Ptpmt1, Q66GT5); Phosphatidylglycerophosphatase and protein-tyrosine phosphatase 1 (Ptpmt1, Q9D622); Glycerol-3-phosphate acyltransferase; Cardiolipin synthase

## Genes in the diagram
Gpam, Crls1

## Metabolites
CDP-DG(i-15:0/i-22:0); Coenzyme A; Cytidine monophosphate; Cytidine triphosphate; Dihydroxyacetone phosphate; Glycerol 3-phosphate; Hydrogen Ion; Isodocosanoyl-CoA; Isopentadecanoyl-CoA; LysoPA(i-15:0/0:0); NAD; NADH; PG(16:0/16:0); Phosphate; Pyrophosphate; Water

## Description
Cardiolipin (CL) is an important component of the inner mitochondrial membrane where it constitutes about 20% of the total lipid composition. It is essential for the optimal function of numerous enzymes that are involved in mitochondrial energy metabolism (Wikipedia). Cardiolipin biosynthesis occurs mainly in the mitochondria, but there also exists an alternative synthesis route for CDP-diacylglycerol that takes place in the endoplasmic reticulum. This second route may supplement this pathway. All membrane-localized enzymes are coloured dark green in the image. First, dihydroxyacetone phosphate (or glycerone phosphate) from glycolysis is used by the cytosolic enzyme glycerol-3-phosphate dehydrogenase [NAD(+)] to synthesize sn-glycerol 3-phosphate. Second, the mitochondrial outer membrane enzyme glycerol-3-phosphate acyltransferase esterifies an acyl-group to the sn-1 position of sn-glycerol 3-phosphate to form 1-acyl-sn-glycerol 3-phosphate (lysophosphatidic acid or LPA). Third, the enzyme 1-acyl-sn-glycerol-3-phosphate acyltransferase converts LPA into phosphatidic acid (PA or 1,2-diacyl-sn-glycerol 3-phosphate) by esterifying an acyl-group to the sn-2 position of the glycerol backbone. PA is then transferred to the inner mitochondrial membrane to continue cardiolipin synthesis. Fourth, magnesium-dependent phosphatidate cytidylyltransferase catalyzes the conversion of PA into CDP-diacylglycerol. Fifth, CDP-diacylglycerol--glycerol-3-phosphate 3-phosphatidyltransferase synthesizes phosphatidylglycerophosphate (PGP). Sixth, phosphatidylglycerophosphatase and protein-tyrosine phosphatase dephosphorylates PGP to form phosphatidylglycerol (PG). Last, cardiolipin synthase catalyzes the synthesis of cardiolipin by transferring a phosphatidyl group from a second CDP-diacylglycerol to PG. It requires a divalent metal cation cofactor.